ecoli_but (nlarusstone/cf_fba): Oxidative Phosphorylation
Organism: Escherichia coli str. K-12 substr. MG1655
48 reactions and 94 genes.
The model file names no subsystems; reactions are grouped by the subsystem or pathway that their identifiers have in BiGG, VMH, KEGG or MetaCyc, so a group may be only a fragment of its pathway.

1. ATP synthase (four protons for one ATP) (periplasm) (ATPS4rpp), EC 3.6.3.14
   ADP [cytoplasm] + 4 H+ [periplasm] + Phosphate [cytoplasm] <-> ATP [cytoplasm] + H2O [cytoplasm] + 3 H+ [cytoplasm]
   Genes: ((atpF and atpE and atpB) and (atpC and atpD and atpG and atpA and atpH) and atpI) or ((atpF and atpE and atpB) and (atpC and atpD and atpG and atpA and atpH))

2. gamma-butyrobetainyl-CoA: carnitine CoA transferase (CRNBTCT), EC 2.8.3.21
   gamma-butyrobetainyl-CoA + L-Carnitine <-> L-Carnitinyl-CoA + gamma-butyrobetaine  (cytoplasm)
   Genes: caiB

3. carnitine-CoA racemase (CRNCAR), EC 5.1.1
   L-Carnitinyl-CoA <-> D-carnitinyl-CoA  (cytoplasm)
   Genes: caiD

4. crotonobetainyl-CoA: carnitine CoA transferase (CRNCBCT), EC 2.8.3.21
   L-Carnitine + crotonobetainyl-CoA <-> L-Carnitinyl-CoA + crotonobetaine  (cytoplasm)
   Genes: caiB

5. Carnityl-CoA dehydratse (CRNCDH), EC 4.2.1.149
   L-Carnitinyl-CoA <-> crotonobetainyl-CoA + H2O  (cytoplasm)
   Genes: caiD

6. Crotonobetaine-CoA Ligase (CTBTCAL2)
   ATP + CoA + crotonobetaine -> ADP + crotonobetainyl-CoA + Phosphate  (cytoplasm)
   Genes: caiC

7. Carnitine-CoA Ligase (CRNCAL2)
   ATP + CoA + L-Carnitine -> ADP + L-Carnitinyl-CoA + Phosphate  (cytoplasm)
   Genes: caiC

8. D-Carnitine-CoA Ligase (CRNDCAL2)
   ATP + CoA + D-Carnitine -> ADP + D-carnitinyl-CoA + Phosphate  (cytoplasm)
   Genes: caiC

9. cytochrome oxidase bd (ubiquinol-8: 2 protons) (periplasm) (CYTBDpp)
   2 H+ [cytoplasm] + 0.5 O2 [cytoplasm] + Ubiquinol-8 [cytoplasm] -> H2O [cytoplasm] + 2 H+ [periplasm] + Ubiquinone-8 [cytoplasm]
   Genes: (appC and appB) or (cydA and cydB)

10. cytochrome oxidase bo3 (ubiquinol-8: 4 protons) (periplasm) (CYTBO3_4pp)
   4 H+ [cytoplasm] + 0.5 O2 [cytoplasm] + Ubiquinol-8 [cytoplasm] -> H2O [cytoplasm] + 4 H+ [periplasm] + Ubiquinone-8 [cytoplasm]
   Genes: cyoD and cyoC and cyoB and cyoA

11. formate dehydrogenase (quinone-8) (periplasm) (FDH4pp)
   Formate [periplasm] + 2 H+ [cytoplasm] + Ubiquinone-8 [cytoplasm] -> CO2 [periplasm] + H+ [periplasm] + Ubiquinol-8 [cytoplasm]
   Genes: (fdoI and fdoH and fdoG) or (fdnG and fdnH and fdnI)

12. glycerol-3-phosphate dehydrogenase (ubiquinone-8) (G3PD5)
   Glycerol 3-phosphate + Ubiquinone-8 -> Dihydroxyacetone phosphate + Ubiquinol-8  (cytoplasm)
   Genes: (glpA and glpB and glpC) or glpD

13. Glucose dehydrogenase (ubiquinone-8 as acceptor) (periplasm) (GLCDpp)
   D-Glucose [periplasm] + H2O [periplasm] + Ubiquinone-8 [cytoplasm] -> D-Gluconate [periplasm] + H+ [periplasm] + Ubiquinol-8 [cytoplasm]
   Genes: gcd or yliI

14. hydrogenase (ubiquinone-8: 2 protons) (periplasm) (HYD1pp)
   H2 [cytoplasm] + 2 H+ [cytoplasm] + Ubiquinone-8 [cytoplasm] -> 2 H+ [periplasm] + Ubiquinol-8 [cytoplasm]
   Genes: (hyaA and hyaB and hyaC) or (hybC and hybB and hybA and hybO) or (hycG and hycF and hycE and hycD and hycC and hycB)

15. D-lactate dehydrogenase (LDH_D2)
   D-Lactate + Ubiquinone-8 -> Pyruvate + Ubiquinol-8  (cytoplasm)
   Genes: dld

16. pyruvate oxidase (POX)
   H2O + Pyruvate + Ubiquinone-8 -> Acetate + CO2 + Ubiquinol-8  (cytoplasm)
   Genes: poxB

17. NADH dehydrogenase (ubiquinone-8 & 3 protons) (periplasm) (NADH16pp), EC 1.6.5.3
   4 H+ [cytoplasm] + NADH [cytoplasm] + Ubiquinone-8 [cytoplasm] -> 3 H+ [periplasm] + NAD+ [cytoplasm] + Ubiquinol-8 [cytoplasm]
   Genes: nuoN and nuoM and nuoL and nuoK and nuoJ and nuoI and nuoH and nuoG and nuoF and nuoE and nuoC and nuoB and nuoA

18. NADH dehydrogenase (ubiquinone-8 ) (NADH5)
   H+ + NADH + Ubiquinone-8 -> NAD+ + Ubiquinol-8  (cytoplasm)
   Genes: ndh

19. NADPH Quinone Reductase (Ubiquinone-8) (NADPHQR2)
   H+ + NADPH + Ubiquinone-8 -> NADP+ + Ubiquinol-8  (cytoplasm)
   Genes: mdaB

20. NAD transhydrogenase (NADTRHD), EC 1.6.1.1, 1.6.1.2, 1.6.1.3
   NAD+ + NADPH -> NADH + NADP+  (cytoplasm)
   Genes: sthA or (pntB and pntA)

21. Nitrate reductase (Ubiquinol-8) (periplasm) (NO3R1pp)
   2 H+ [cytoplasm] + Nitrate [cytoplasm] + Ubiquinol-8 [cytoplasm] -> H2O [cytoplasm] + 2 H+ [periplasm] + Nitrite [cytoplasm] + Ubiquinone-8 [cytoplasm]
   Genes: (narV and narW and narY and narZ) or (narG and narH and narJ and narI)

22. nitrite Reductase (NADH) (NTRIR2x), EC 1.7.1.15, 1.7.1.4
   5 H+ + 3 NADH + Nitrite -> 2 H2O + 3 NAD+ + Ammonium  (cytoplasm)
   Genes: nirB and nirD

23. quinol monooxygenase (Ubiquinol-8) (QMO2)
   2 O2 + Ubiquinol-8 -> 2 H+ + 2 Superoxide anion + Ubiquinone-8  (cytoplasm)
   Genes: ygiN

24. succinate dehydrogenase (irreversible) (SUCDi)
   Ubiquinone-8 + Succinate -> Fumarate + Ubiquinol-8  (cytoplasm)
   Genes: sdhC and sdhD and sdhA and sdhB

25. NAD(P) transhydrogenase (periplasm) (THD2pp), EC 1.6.1.1
   2 H+ [periplasm] + NADH [cytoplasm] + NADP+ [cytoplasm] -> 2 H+ [cytoplasm] + NAD+ [cytoplasm] + NADPH [cytoplasm]
   Genes: pntB and pntA

26. thioredoxin reductase (NADPH) (TRDR), EC 1.6.4.5, 1.8.1.9
   H+ + NADPH + Oxidized thioredoxin -> NADP+ + Reduced thioredoxin  (cytoplasm)
   Genes: (trxA and trxB) or (trxB and trxC)

27. cytochrome oxidase bd (menaquinol-8: 2 protons) (periplasm) (CYTBD2pp)
   2 H+ [cytoplasm] + Menaquinol 8 [cytoplasm] + 0.5 O2 [cytoplasm] -> H2O [cytoplasm] + 2 H+ [periplasm] + Menaquinone 8 [cytoplasm]
   Genes: appC and appB

28. Formate Dehydrogenase (menaquinone-8) (periplasm) (FDH5pp)
   Formate [periplasm] + 2 H+ [cytoplasm] + Menaquinone 8 [cytoplasm] -> CO2 [periplasm] + H+ [periplasm] + Menaquinol 8 [cytoplasm]
   Genes: (fdnG and fdnH and fdnI) or (fdoI and fdoH and fdoG)

29. Dimethyl sulfoxide reductase (Menaquinol 8) (DMSOR1)
   Dimethyl sulfoxide + Menaquinol 8 -> Dimethyl sulfide + H2O + Menaquinone 8  (cytoplasm)
   Genes: (ynfE and ynfF and ynfG and ynfH) or (dmsA and dmsB and dmsC)

30. glycerol-3-phosphate dehydrogenase (menaquinone-8) (G3PD6)
   Glycerol 3-phosphate + Menaquinone 8 -> Dihydroxyacetone phosphate + Menaquinol 8  (cytoplasm)
   Genes: glpA and glpB and glpC

31. Dimethyl sulfoxide reductase (Menaquinol 8) (periplasm) (DMSOR1pp)
   Dimethyl sulfoxide [periplasm] + Menaquinol 8 [cytoplasm] -> Dimethyl sulfide [periplasm] + H2O [periplasm] + Menaquinone 8 [cytoplasm]
   Genes: torZ and torY

32. Hydrogenase (menaquinone8: 2 protons) (periplasm) (HYD2pp)
   H2 [cytoplasm] + 2 H+ [cytoplasm] + Menaquinone 8 [cytoplasm] -> 2 H+ [periplasm] + Menaquinol 8 [cytoplasm]
   Genes: (hyaA and hyaB and hyaC) or (hybC and hybB and hybA and hybO)

33. Nitrate reductase (Menaquinol-8) (periplasm) (NO3R2pp)
   2 H+ [cytoplasm] + Menaquinol 8 [cytoplasm] + Nitrate [cytoplasm] -> H2O [cytoplasm] + 2 H+ [periplasm] + Menaquinone 8 [cytoplasm] + Nitrite [cytoplasm]
   Genes: (narV and narW and narY and narZ) or (narG and narH and narJ and narI)

34. NADH dehydrogenase (menaquinone-8 & 0 protons) (NADH10)
   H+ + Menaquinone 8 + NADH -> Menaquinol 8 + NAD+  (cytoplasm)
   Genes: ndh

35. quinol monooxygenase (menaquinol 8) (QMO3)
   Menaquinol 8 + 2 O2 -> 2 H+ + Menaquinone 8 + 2 Superoxide anion  (cytoplasm)
   Genes: ygiN

36. NADH dehydrogenase (menaquinone-8 & 3 protons) (periplasm) (NADH17pp), EC 1.6.5.3
   4 H+ [cytoplasm] + Menaquinone 8 [cytoplasm] + NADH [cytoplasm] -> 3 H+ [periplasm] + Menaquinol 8 [cytoplasm] + NAD+ [cytoplasm]
   Genes: nuoN and nuoM and nuoL and nuoK and nuoJ and nuoI and nuoH and nuoG and nuoF and nuoE and nuoC and nuoB and nuoA

37. Trimethylamine N-oxide reductase (menaquinol 8) (TMAOR1)
   H+ + Menaquinol 8 + Trimethylamine N-oxide -> H2O + Menaquinone 8 + trimethylamine  (cytoplasm)
   Genes: (dmsA and dmsB and dmsC) or (ynfE and ynfF and ynfG and ynfH)

38. NADPH Quinone Reductase (Menaquinone-8) (NADPHQR3)
   H+ + Menaquinone 8 + NADPH -> Menaquinol 8 + NADP+  (cytoplasm)
   Genes: mdaB

39. Trimethylamine N-oxide reductase (menaquinol 8) (periplasm) (TMAOR1pp)
   H+ [periplasm] + Menaquinol 8 [cytoplasm] + Trimethylamine N-oxide [periplasm] -> H2O [periplasm] + Menaquinone 8 [cytoplasm] + trimethylamine [periplasm]
   Genes: (torC and torA) or (torZ and torY)

40. Dimethyl sulfoxide reductase (Demethylmenaquinol 8) (DMSOR2)
   2-Demethylmenaquinol 8 + Dimethyl sulfoxide -> 2-Demethylmenaquinone 8 + Dimethyl sulfide + H2O  (cytoplasm)
   Genes: dmsA and dmsB and dmsC

41. glycerol-3-phosphate dehydrogenase (demethylmenaquinone-8) (G3PD7), EC 1.1.99.5
   2-Demethylmenaquinone 8 + Glycerol 3-phosphate -> 2-Demethylmenaquinol 8 + Dihydroxyacetone phosphate  (cytoplasm)
   Genes: glpA and glpB and glpC

42. Dimethyl sulfoxide reductase (Demethylmenaquinol 8) (periplasm) (DMSOR2pp)
   2-Demethylmenaquinol 8 [cytoplasm] + Dimethyl sulfoxide [periplasm] -> 2-Demethylmenaquinone 8 [cytoplasm] + Dimethyl sulfide [periplasm] + H2O [periplasm]
   Genes: torZ and torY

43. Hydrogenase (Demethylmenaquinone-8: 2 protons) (periplasm) (HYD3pp), EC 1.18.99.1
   2-Demethylmenaquinone 8 [cytoplasm] + H2 [cytoplasm] + 2 H+ [cytoplasm] -> 2-Demethylmenaquinol 8 [cytoplasm] + 2 H+ [periplasm]
   Genes: (hyaA and hyaB and hyaC) or (hybC and hybB and hybA and hybO)

44. Trimethylamine N-oxide reductase (demethylmenaquinol 8) (TMAOR2)
   2-Demethylmenaquinol 8 + H+ + Trimethylamine N-oxide -> 2-Demethylmenaquinone 8 + H2O + trimethylamine  (cytoplasm)
   Genes: dmsA and dmsB and dmsC

45. NADH dehydrogenase (demethylmenaquinone-8 & 3 protons) (periplasm) (NADH18pp), EC 1.6.5.3
   2-Demethylmenaquinone 8 [cytoplasm] + 4 H+ [cytoplasm] + NADH [cytoplasm] -> 2-Demethylmenaquinol 8 [cytoplasm] + 3 H+ [periplasm] + NAD+ [cytoplasm]
   Genes: nuoN and nuoM and nuoL and nuoK and nuoJ and nuoI and nuoH and nuoG and nuoF and nuoE and nuoC and nuoB and nuoA

46. Trimethylamine N-oxide reductase (demethylmenaquinol 8) (periplasm) (TMAOR2pp)
   2-Demethylmenaquinol 8 [cytoplasm] + H+ [periplasm] + Trimethylamine N-oxide [periplasm] -> 2-Demethylmenaquinone 8 [cytoplasm] + H2O [periplasm] + trimethylamine [periplasm]
   Genes: (torC and torA) or (torZ and torY)

47. NADH dehydrogenase (demethylmenaquinone-8 & 0 protons) (NADH9)
   2-Demethylmenaquinone 8 + H+ + NADH -> 2-Demethylmenaquinol 8 + NAD+  (cytoplasm)
   Genes: ndh

48. NADPH Quinone Reductase (2-Demethylmenaquinone-8) (NADPHQR4)
   2-Demethylmenaquinone 8 + H+ + NADPH -> 2-Demethylmenaquinol 8 + NADP+  (cytoplasm)
   Genes: mdaB